Cardiolipin Biosynthesis CL(16:0/18:1(9Z)/20:4(5Z,8Z,11Z,14Z)/20:5(5Z,8Z,11Z,14Z,17Z)) (SMP0637163)

Organism: Rattus norvegicus
Category: Metabolite Pathway / Metabolic
Propagated by homology from SM

Description
Cardiolipin (CL) is an important component of the inner mitochondrial membrane where it constitutes about 20% of the total lipid composition. It is essential for the optimal function of numerous enzymes that are involved in mitochondrial energy metabolism (Wikipedia). Cardiolipin biosynthesis occurs mainly in the mitochondria, but there also exists an alternative synthesis route for CDP-diacylglycerol that takes place in the endoplasmic reticulum. This second route may supplement this pathway. All membrane-localized enzymes are coloured dark green in the image. First, dihydroxyacetone phosphate (or glycerone phosphate) from glycolysis is used by the cytosolic enzyme glycerol-3-phosphate dehydrogenase [NAD(+)] to synthesize sn-glycerol 3-phosphate. Second, the mitochondrial outer membrane enzyme glycerol-3-phosphate acyltransferase esterifies an acyl-group to the sn-1 position of sn-glycerol 3-phosphate to form 1-acyl-sn-glycerol 3-phosphate (lysophosphatidic acid or LPA). Third, the enzyme 1-acyl-sn-glycerol-3-phosphate acyltransferase converts LPA into phosphatidic acid (PA or 1,2-diacyl-sn-glycerol 3-phosphate) by esterifying an acyl-group to the sn-2 position of the glycerol backbone. PA is then transferred to the inner mitochondrial membrane to continue cardiolipin synthesis. Fourth, magnesium-dependent phosphatidate cytidylyltransferase catalyzes the conversion of PA into CDP-diacylglycerol. Fifth, CDP-diacylglycerol--glycerol-3-phosphate 3-phosphatidyltransferase synthesizes phosphatidylglycerophosphate (PGP). Sixth, phosphatidylglycerophosphatase and protein-tyrosine phosphatase dephosphorylates PGP to form phosphatidylglycerol (PG). Last, cardiolipin synthase catalyzes the synthesis of cardiolipin by transferring a phosphatidyl group from a second CDP-diacylglycerol to PG. It requires a divalent metal cation cofactor.

References
PMID 15057822, PMID 22673903, PMID 15489334, PMID 15632090